One subsystem of 47671.4 (emmamglass/ProbioticsAndWomensHealth), a genome-scale metabolic model of Lautropia mirabilis: 65 reactions and 82 genes.
The model file names no subsystems; reactions are grouped by the subsystem or pathway that their identifiers have in BiGG, VMH, KEGG or MetaCyc, so a group may be only a fragment of its pathway.
The model names genes by KEGG entries, such as lmir:NCTC12852_01521. These are probably homologs, not this organism's own genes.

- H2O + L-Glutamine + PRPP → 5-Phosphoribosylamine + PPi + L-Glutamate + H+ in the cytosol. Glutamine Ribosylpyrophosphate 5-Phosphate Amidotransferase (EC 2.4.2.14), encoded by lmir:NCTC12852_01521.
- ATP + Glycine + 5-Phosphoribosylamine → ADP + Phosphate + H+ + GAR in the cytosol. Phosphoribosylglycinamide Synthetase (EC 6.3.4.13), encoded by lmir:NCTC12852_01141.
- 10-Formyltetrahydrofolate + GAR ⇌ H+ + Tetrahydrofolate + N-Formyl-GAR in the cytosol. Phosphoribosylglycinamide Formyltransferase (EC 2.1.2.2), encoded by lmir:NCTC12852_02242.
- 10-Formyltetrahydrofolate + AICAR ⇌ FAICAR + Tetrahydrofolate in the cytosol. 10-Formyltetrahydrofolate:5'-phosphoribosyl-5-amino-4- (EC 2.1.2.3), encoded by lmir:NCTC12852_02458.
- FAICAR → H2O + IMP in the cytosol. IMP 1,2-hydrolase (decyclizing) (EC 2.1.2.3, 3.5.4.10), encoded by lmir:NCTC12852_02458.
- H2O + IMP ⇌ Inosine + Phosphate in the cytosol. 5'-AMP nucleotidase (EC 3.1.3.5, 3.1.3.99), encoded by bih:BIP78_1623 or fpla:A4U99_16375 or lmir:NCTC12852_02141 or acel:acsn021_34180 or lmir:NCTC12852_01732.
- GTP + L-Aspartate + IMP → Phosphate + GDP + 2 H+ + Adenylosuccinate in the cytosol. ADENYLOSUCCINATE-SYNTHASE-RXN (EC 6.3.4.4), encoded by lmir:NCTC12852_01752.
- Adenylosuccinate ⇌ AMP + Fumarate in the cytosol. 6-N-(1,2-dicarboxyethyl)AMP AMP-lyase (EC 4.3.2.2), encoded by lmir:NCTC12852_01002.
- SAICAR ⇌ Fumarate + AICAR in the cytosol. 6-N-(1,2-Dicarboxyethyl)Amp Amp-Lyase (EC 4.3.2.2), encoded by lmir:NCTC12852_01002.
- H2O + NAD + IMP ⇌ NADH + H+ + XMP in the cytosol. IMP dehydrogenase (EC 1.1.1.205), encoded by cau:Caur_0616 or lmir:NCTC12852_01682.
- H2O + XMP → Xanthosine + Phosphate in the cytosol. Xanthosine 5'-Phosphate Phosphohydrolase (EC 3.1.3.5), encoded by bih:BIP78_1623 or fpla:A4U99_16375 or lmir:NCTC12852_02141 or acel:acsn021_34180 or lmir:NCTC12852_01732.
- ATP + NH3 + XMP → PPi + AMP + 3 H+ + GMP in the cytosol. Gmp Synthetase (EC 6.3.4.1, 6.3.5.2), encoded by lmir:NCTC12852_01683.
- H2O + GMP ⇌ Guanosine + Phosphate in the cytosol. 5'-AMP nucleotidase (EC 3.1.3.5), encoded by bih:BIP78_1623 or fpla:A4U99_16375 or lmir:NCTC12852_02141 or acel:acsn021_34180 or lmir:NCTC12852_01732.
- ATP + H+ + GMP ⇌ ADP + GDP in the cytosol. Guanylate Kinase (EC 2.7.4.8), encoded by lmir:NCTC12852_02069.
- H2O + cGMP ⇌ H+ + GMP in the cytosol. Guanosine 3',5'-Cyclic Phosphate 5'-Nucleotidohydrolase, Nucleus (EC 3.1.4.17, 3.1.4.35), encoded by hse:Hsero_0309.
- H2O + ATP + L-Glutamine + XMP → PPi + AMP + L-Glutamate + 3 H+ + GMP in the cytosol. GMP synthase (EC 6.3.5.2), encoded by lmir:NCTC12852_01683.
- H2O + ATP + L-Glutamine + N-Formyl-GAR → ADP + Phosphate + L-Glutamate + H+ + 5'-Phosphoribosylformylglycinamidine in the cytosol. Phosphoribosylformylglycinamidine Synthase (EC 6.3.5.3), encoded by hco:LOKO_01542 or lmir:NCTC12852_01902.
- 5'-Phosphoribosylformylglycinamidine + ATP ⇌ ADP + Phosphate + H+ + AIR in the cytosol. Phosphoribosylformylglycinamidine Cyclo-Ligase (EC 6.3.3.1), encoded by lmir:NCTC12852_01063.
- AIR + ATP + H2CO3 → 5-phosphoribosyl-5-carboxyaminoimidazole + ADP + Phosphate + 2 H+ in the cytosol. 5-Amino-1-(5-Phospho-D-Ribosyl)Imidazole:Carbon-Dioxide Ligase (Adp-Forming) (EC 6.3.4.18), encoded by lmir:NCTC12852_02349.
- 5'-Phosphoribosyl-4-carboxy-5-aminoimidazole + ATP + L-Aspartate → SAICAR + ADP + Phosphate + 2 H+ in the cytosol. Phosphoribosylaminoimidazole-Succinocarboxamide Synthetase (EC 6.3.2.6), encoded by lmir:NCTC12852_02351.
- APS + PPi → Sulfate + ATP in the cytosol. Sulfate Adenylyltransferase (EC 2.7.7.4), encoded by brr:C1N80_09495 or met:M446_5479 or ncb:C0V82_24725 or sno:Snov_3279 or rpc:RPC_4017 or pmob:HG718_01310 or rpd:RPD_1153 or lug:FPZ22_04235.
- GDP + Phosphoenolpyruvate + H+ ⇌ Pyruvate + GTP in the cytosol. GTP:pyruvate 2-O-phosphotransferase (EC 2.7.1.40), encoded by lmir:NCTC12852_02359.
- dGDP + Phosphoenolpyruvate + H+ ⇌ dGTP + Pyruvate in the cytosol. dATP:pyruvate O2-phosphotransferase (EC 2.7.1.40), encoded by lmir:NCTC12852_02359.
- dADP + Phosphoenolpyruvate + H+ ⇌ dATP + Pyruvate in the cytosol. dATP:pyruvate 2-O-phosphotransferase (EC 2.7.1.40), encoded by lmir:NCTC12852_02359.
- ATP + dADP ⇌ ADP + dATP in the cytosol. Dadp Phosphotransferase (EC 2.7.4.6), encoded by lmir:NCTC12852_01737.
- H2O + dGTP → dGMP + PPi + 2 H+ in the cytosol. 2'-Deoxyguanosine 5'-triphosphate diphosphohydrolase (EC 3.6.1.-, 3.6.1.19), encoded by gct:GC56T3_0826 or lmir:NCTC12852_02029.
- H2O + dGMP → Deoxyguanosine + Phosphate in the cytosol. 2'-Deoxyguanosine 5'-monophosphate phosphohydrolase (EC 3.1.3.5), encoded by bih:BIP78_1623 or fpla:A4U99_16375 or lmir:NCTC12852_02141 or acel:acsn021_34180 or lmir:NCTC12852_01732.
- ATP + H+ + dGMP ⇌ ADP + dGDP in the cytosol. Dgmp Phosphotransferase (EC 2.7.4.12, 2.7.4.8), encoded by lmir:NCTC12852_02069.
- ATP + dGDP ⇌ ADP + dGTP in the cytosol. Dgdp Phosphotransferase (EC 2.7.4.6), encoded by lmir:NCTC12852_01737.
- GDP + trdrd ⇌ H2O + dGDP + trdox in the cytosol. 2'-Deoxyguanosine 5'-diphosphate:oxidized-thioredoxin (EC 1.17.4.1), encoded by lmir:NCTC12852_00679 or lmir:NCTC12852_00678 or jpo:G7058_09485 or lmir:NCTC12852_02500.
- ADP + trdrd ⇌ H2O + dADP + trdox in the cytosol. 2'-Deoxyadenosine 5'-diphosphate:oxidized-thioredoxin (EC 1.17.4.1), encoded by lmir:NCTC12852_00679 or lmir:NCTC12852_00678 or jpo:G7058_09485 or lmir:NCTC12852_02500.
- ATP + H+ + dAMP ⇌ ADP + dADP in the cytosol. Atp:Damp Phosphotransferase (EC 2.7.4.11, 2.7.4.3), encoded by lmir:NCTC12852_01394.
- H2O + ATP → ADP + Phosphate + H+ in the cytosol. 3.6.4.9-RXN (EC 3.6.1.15, 3.6.1.3, 3.6.1.5), encoded by prf:PeribacterA2_0184 or dde:Dde_0495 or gps:C427_1952 or saci:Sinac_7086 or lmir:NCTC12852_02360 or opr:Ocepr_0567 or masw:AM586_11890 or dts:BI380_26430.
- ATP → cAMP + PPi + H+ in the cytosol. Adenylate Cyclase, Nucleus (EC 4.6.1.1), encoded by rpy:Y013_00040 or msl:Msil_1887 or lmir:NCTC12852_02563 or bof:FQV39_14950 or rhl:LPU83_pLPU83d0820 or ter:Tery_3412 or pser:ABRG53_0221 or arp:NIES39_E02730 or mxa:MXAN_3956 or oxy:HCG48_15465 or dfe:Dfer_0962 or hyg:AUC43_15555 or met:M446_0722 or lfs:HFV01_24045 or mfu:LILAB_09385 or teh:GKE56_07695 or lbo:LBWT_16550 or mmes:MMSR116_21660 or aba:Acid345_2395.
- H2O + cAMP → AMP + H+ in the cytosol. Adenosine 3',5'-Phosphate 5'-Nucleotidohydrolase, Nucleus (EC 3.1.4.17, 3.1.4.53), encoded by hse:Hsero_0309.
- GTP → cGMP + PPi + H+ in the cytosol. Guanylate Cyclase, Nucleus (EC 4.6.1.1, 4.6.1.2), encoded by rpy:Y013_00040 or msl:Msil_1887 or lmir:NCTC12852_02563 or bof:FQV39_14950 or rhl:LPU83_pLPU83d0820 or ter:Tery_3412 or pser:ABRG53_0221 or arp:NIES39_E02730 or mxa:MXAN_3956 or oxy:HCG48_15465 or dfe:Dfer_0962 or hyg:AUC43_15555 or met:M446_0722 or lfs:HFV01_24045 or mfu:LILAB_09385 or teh:GKE56_07695 or lbo:LBWT_16550 or mmes:MMSR116_21660 or aba:Acid345_2395.
- H2O + GTP → PPi + 2 H+ + GMP in the cytosol. GTP diphosphohydrolase (diphosphate-forming) (EC 3.6.1.19, 3.6.1.8), encoded by gct:GC56T3_0826 or lmir:NCTC12852_02029.
- H2O + AMP → Adenosine + Phosphate in the cytosol. 5'-Nucleotidase (EC 3.1.3.5), encoded by bih:BIP78_1623 or fpla:A4U99_16375 or lmir:NCTC12852_02141 or acel:acsn021_34180 or lmir:NCTC12852_01732.
- ATP + Adenosine → ADP + AMP + H+ in the cytosol. ADENOSINE-KINASE-RXN (EC 2.7.1.20, 2.7.1.74), encoded by lmir:NCTC12852_00928.
- dAMP + H2O → Deoxyadenosine + Phosphate in the cytosol. 2'-Deoxyadenosine 5'-monophosphate phosphohydrolase (EC 3.1.3.5), encoded by bih:BIP78_1623 or fpla:A4U99_16375 or lmir:NCTC12852_02141 or acel:acsn021_34180 or lmir:NCTC12852_01732.
- 5'-Phosphoribosyl-4-carboxy-5-aminoimidazole → H+ + 5-phosphoribosyl-5-carboxyaminoimidazole in the cytosol. 5-carboxyamino-1-(5-phospho-D-ribosyl)imidazole carboxymutase (EC 5.4.99.18), encoded by lmir:NCTC12852_02350.
- ATP + APS ⇌ 3-phosphoadenylylsulfate + ADP + H+ in the cytosol. Adenylylsulfate Kinase (EC 2.7.1.25), encoded by ncb:C0V82_24725 or sno:Snov_3279 or rpc:RPC_4017 or pmob:HG718_01310 or rpd:RPD_1153 or lug:FPZ22_04235.
- XppppX + H2O → H+ + XMP + XTP in the cytosol. P1,P4-Bis(5'-nucleosyl)-tetraphosphate nucleotidohydrolase (EC 3.6.1.17), encoded by ttn:TTX_1445.
- XTP + H2O → XMP + PPi + 2 H+ in the cytosol. XTP pyrophosphohydrolase (EC 3.6.1.-, 3.6.1.19, 3.6.1.66), encoded by gct:GC56T3_0826 or lmir:NCTC12852_02029.
- GppppG + H2O → GTP + H+ + GMP in the cytosol. Bis(5'-Nucleosyl)-Tetraphosphatase (Asymmetrical) (EC 3.6.1.17), encoded by ttn:TTX_1445.
- ATP + APS → Sulfate + H+ + AppppA in the cytosol. APS:ATP adenylyltransferase (EC 2.7.7.53), encoded by hhb:Hhub_3213 or pfi:PFC_04760 or tnu:BD01_2100.
- AppppA + H2O ⇌ ATP + AMP + H+ in the cytosol. P1,P4-Bis(5'-Adenosyl)-Tetraphosphate Adenylohydrolase (EC 3.6.1.17, 3.6.1.61), encoded by ttn:TTX_1445.
- H2O + AppppA ⇌ 2 ADP in the cytosol. Bis(5'-Nucleosyl)-Tetraphosphatase (Symmetrical) (EC 3.6.1.41), encoded by lmir:NCTC12852_02542.
- ATP + ADP → Phosphate + H+ + AppppA in the cytosol. ADP:ATP adenylyltransferase (EC 2.7.7.53), encoded by hhb:Hhub_3213 or pfi:PFC_04760 or tnu:BD01_2100.
- ATP + IDP ⇌ ADP + ITP in the cytosol. ATP:IDP phosphotransferase (EC 2.7.4.6), encoded by lmir:NCTC12852_01737.
- H2O + ITP → IMP + PPi + 2 H+ in the cytosol. Inosine 5'-triphosphate pyrophosphohydrolase (EC 3.6.1.-, 3.6.1.19, 3.6.1.8), encoded by gct:GC56T3_0826 or lmir:NCTC12852_02029.
- →. ATP:ADP phosphatransferase, encoded by lmir:NCTC12852_01737. Closed in the default model.
- ATP + GDP ⇌ ADP + GTP in the cytosol. Gdp Phosphotransferase (EC 2.7.4.6), encoded by lmir:NCTC12852_01737.
- dIDP + ATP ⇌ dITP + ADP in the cytosol. Atp:Didp Phosphotransferase (EC 2.7.4.6), encoded by lmir:NCTC12852_01737.
- dITP + H2O → dIMP + PPi + 2 H+ in the cytosol. 2'-Deoxyinosine-5'-triphosphate pyrophosphohydrolase (EC 3.6.1.-, 3.6.1.19), encoded by gct:GC56T3_0826 or lmir:NCTC12852_02029.
- ADPribose + H2O → AMP + 2 H+ + ribose-5-phosphate in the cytosol. Adp-Ribose Pyrophosphatase (EC 3.6.1.-, 3.6.1.13, 3.6.1.21), encoded by lmir:NCTC12852_02112.
- Guanine + PRPP → PPi + H+ + GMP in the cytosol. Diphosphate 5-Phospho-Alpha-D-Ribosyltransferase (EC 2.4.2.22, 2.4.2.7, 2.4.2.8), encoded by lmir:NCTC12852_00783 or arc:ABLL_1072 or syf:Synpcc7942_2454.
- 5-Amino-4-imidazolecarboxyamide + PRPP → AICAR + PPi + H+ in the cytosol. 1-(5'-Phosphoribosyl)-5-Amino-4-Imidazolecarboxamide:Pyrophosphate Phosphoribosyltransferase (EC 2.4.2.7), encoded by lmir:NCTC12852_00783 or syf:Synpcc7942_2454.
- XAN + PRPP → PPi + H+ + XMP in the cytosol. Xmp:Pyrophosphate Phosphoribosyltransferase (EC 2.4.2.22, 2.4.2.8), encoded by arc:ABLL_1072.
- ATP + GTP ⇌ AMP + 2 H+ + Guanosine 5'-triphosphate,3'-diphosphate in the cytosol. Gtp Diphosphokinase (EC 2.7.6.5), encoded by lmir:NCTC12852_02082 or lmir:NCTC12852_02071.
- Guanosine 5'-triphosphate,3'-diphosphate + H2O → Guanosine 3',5'-bis(diphosphate) + Phosphate + H+ in the cytosol. Guanosine-5'-Triphosphate,3'-Diphosphate Pyrophosphatase (EC 3.6.1.11, 3.6.1.40), encoded by tid:Thein_0147 or lmir:NCTC12852_00230 or tav:G4V39_10830.
- H2O + Guanosine 3',5'-bis(diphosphate) → PPi + GDP in the cytosol. Guanosine-3',5'-bis(diphosphate) 3'-pyrophosphohydrolase (EC 3.1.7.2), encoded by lmir:NCTC12852_02071.
- ATP + AMP + H+ ⇌ 2 ADP in the cytosol. Adenylokinase (EC 2.7.4.3), encoded by lmir:NCTC12852_01394.
- H2O + AMP ⇌ alpha-D-Ribose 5-phosphate + Adenine in the cytosol. Amp Phosphoribohydrolase (EC 3.2.2.4), encoded by idt:C5610_04625.
- PRPP + Adenine → PPi + AMP + H+ in the cytosol. ADENPRIBOSYLTRAN-RXN (EC 2.4.2.7, 2.4.2.8), encoded by lmir:NCTC12852_00783 or syf:Synpcc7942_2454.

Subsystem: Purine metabolism